De Novo Triacylglycerol Biosynthesis TG(18:1(11Z)/20:4(5Z,8Z,11Z,14Z)/18:2(9Z,12Z)) (SMP0021963, PW022838)

Organism: Homo sapiens
Category: Metabolite Pathway / Metabolic

Steps:
1. NADH + Dihydroxyacetone phosphate + Hydrogen Ion => NAD + Glycerol 3-phosphate; catalyst: Glycerol-3-phosphate dehydrogenase [NAD(+)], cytoplasmic (GPD1)
2. Glycerol 3-phosphate + cis-Vaccenoyl-CoA => Coenzyme A + LPA(18:1(11Z)/0:0); catalyst: Glycerol-3-phosphate acyltransferase 1, mitochondrial (GPAM)
3. Arachidonyl-CoA + LPA(18:1(11Z)/0:0) => Coenzyme A + PA(18:1(11Z)/20:4(5Z,8Z,11Z,14Z)); catalyst: 1-acyl-sn-glycerol-3-phosphate acyltransferase alpha (AGPAT1)
4. Water + PA(18:1(11Z)/20:4(5Z,8Z,11Z,14Z)) => DG(18:1(11Z)/20:4(5Z,8Z,11Z,14Z)/0:0) + Phosphate; catalyst: Phosphatidate phosphatase LPIN1 (LPIN1)
5. Linoleoyl-CoA + DG(18:1(11Z)/20:4(5Z,8Z,11Z,14Z)/0:0) => Coenzyme A + TG(18:1(11Z)/20:4(5Z,8Z,11Z,14Z)/18:2(9Z,12Z)); catalyst: Diacylglycerol O-acyltransferase 1 (DGAT1)

Linked pathways:
Glycolysis via Dihydroxyacetone phosphate

Proteins:
Glycerol-3-phosphate acyltransferase 1, mitochondrial (GPAM, Q9HCL2); Glycerol-3-phosphate dehydrogenase [NAD(+)], cytoplasmic (GPD1, P21695); 1-acyl-sn-glycerol-3-phosphate acyltransferase alpha (AGPAT1, Q99943); Diacylglycerol O-acyltransferase 1 (DGAT1, O75907); Phosphatidate phosphatase LPIN1 (LPIN1, Q14693)

Metabolites:
Arachidonyl-CoA; Coenzyme A; DG(18:1(11Z)/20:4(5Z,8Z,11Z,14Z)/0:0); Dihydroxyacetone phosphate; Glycerol 3-phosphate; Hydrogen Ion; LPA(18:1(11Z)/0:0); Linoleoyl-CoA; NAD; NADH; PA(18:1(11Z)/20:4(5Z,8Z,11Z,14Z)); Phosphate; TG(18:1(11Z)/20:4(5Z,8Z,11Z,14Z)/18:2(9Z,12Z)); Water; cis-Vaccenoyl-CoA

Description:
A triglyceride (TG, triacylglycerol, TAG, or triacylglyceride) is an ester derived from glycerol and three fatty acids. Triglycerides are the main constituents of body fat in humans and other animals, as well as vegetable fat. They are also present in the blood to enable the bidirectional transference of adipose fat and blood glucose from the liver, and are a major component of human skin oils. (Wikipedia) De novo biosynthesis of triglycerides is also known as the phosphatidic acid pathway, and it is mainly associated with the liver and adipose tissue. All membrane-localized enzymes are coloured dark green in the image. First, dihydroxyacetone phosphate (or glycerone phosphate) from glycolysis is used by the cytosolic enzyme glycerol-3-phosphate dehydrogenase [NAD(+)] to synthesize sn-glycerol 3-phosphate. Second, the mitochondrial outer membrane enzyme glycerol-3-phosphate acyltransferase esterifies an acyl-group to the sn-1 position of sn-glycerol 3-phosphate to form 1-acyl-sn-glycerol 3-phosphate (lysophosphatidic acid or LPA). The next three steps are localized to the endoplasmic reticulum membrane. The enzyme 1-acyl-sn-glycerol-3-phosphate acyltransferase converts LPA into phosphatidic acid (1,2-diacyl-sn-glycerol 3-phosphate) by esterifying an acyl-group to the sn-2 position of the glycerol backbone. Next, magnesium-dependent phosphatidate phosphatase catalyzes the conversion of phosphatidic acid into diacylglycerol. Last, the enzyme diacylglycerol O-acyltransferase synthesizes triacylglycerol from diacylglycerol and a fatty acyl-CoA.

References:
PMID 18238778, PMID 21873652, PMID 16214399, PMID 8944226, PMID 24549054, PMID 7772607, PMID 14702039, PMID 17974005